communityA_742726_3_modelXA_525362_3_model (LuisSoares/MMinte): Reactions with no subsystem (part 9 of 12)
Organism: Barnesiella intestinihominis YIT 11860
1993 reactions and 1149 genes.

1307. S adenosyl L methionine S adenosyl L methionine 3 amino 3 carboxypropyltransferase (modelB_rxn00055_c0)
   3 S Adenosyl L methionine ⇌ 4 H + 3 5 Methylthioadenosine + Nicotianamine  (cytosol_0)
   Genes: fig|525362.3.peg.459

1308. S Adenosyl L methionine hydrolase (modelB_rxn00125_c0)
   H + 5 Methylthioadenosine + L Homoserine → H2O + S Adenosyl L methionine  (cytosol_0)
   Genes: unknown gene

1309. modelB_rxn03397_c0
   S Adenosyl L methionine + 2 Octaprenyl 6 methoxy 1 4 benzoquinone → S Adenosyl homocysteine + H + 2 Octaprenyl 3 methyl 6 methoxy 1 4 benzoquinone  (cytosol_0)
   Genes: unknown gene

1310. 2 Octaprenyl 3 methyl 6 methoxy 1 4 benzoquinone NADPH2 oxygen oxidoreductase (modelB_rxn04139_c0)
   NADPH + O2 + H + 2 Octaprenyl 3 methyl 6 methoxy 1 4 benzoquinone → H2O + NADP + 2 Octaprenyl 3 methyl 5 hydroxy 6 methoxy 1 4 benzoquinone  (cytosol_0)
   Genes: unknown gene

1311. R05614 (modelB_rxn11946_c0)
   S Adenosyl L methionine + 2 Octaprenyl 3 methyl 5 hydroxy 6 methoxy 1 4 benzoquinone → S Adenosyl homocysteine + H + Ubiquinone 8  (cytosol_0)
   Genes: unknown gene

1312. S adenosyl L methionine uroporphyrin III C methyltransferase (modelB_rxn02287_c0)
   2 S Adenosyl L methionine + UroporphyrinogenIII → 2 S Adenosyl homocysteine + H + Precorrin 2  (cytosol_0)
   Genes: unknown gene

1313. S Adenosyl L methionine uroporphyrin III C methyltransferase (modelB_rxn02774_c0)
   NAD + Precorrin 2 → NADH + 2 H + Sirohydrochlorin  (cytosol_0)
   Genes: unknown gene

1314. S Adenosyl L methionine uroporphyrin III C methyltransferase (modelB_rxn02056_c0)
   Sirohydrochlorin + Fe2 → 2 H + Siroheme  (cytosol_0)
   Genes: unknown gene

1315. S adenosyl L methionine 3 all trans octaprenylbenzene 1 2 diol 2 O methyltransferase (modelB_rxn03395_c0)
   S Adenosyl L methionine + 2 Octaprenyl 6 hydroxyphenol → S Adenosyl homocysteine + H + 2 Octaprenyl 6 methoxyphenol  (cytosol_0)
   Genes: unknown gene

1316. 2 octaprenyl 6 methoxyphenol hydroxylase (modelB_rxn12224_c0)
   O2 + 2 Octaprenyl 6 methoxyphenol → H2O + 2 Octaprenyl 6 methoxy 1 4 benzoquinone  (cytosol_0)
   Genes: unknown gene

1317. L Histidinol NAD oxidoreductase (modelB_rxn00859_c0)
   H2O + 2 NAD + L Histidinol ⇌ 2 NADH + 3 H + L Histidine  (cytosol_0)
   Genes: fig|525362.3.peg.1754

1318. ATP L aspartate 4 phosphotransferase (modelB_rxn00337_c0)
   ATP + L Aspartate ⇌ ADP + 4 Phospho L aspartate  (cytosol_0)
   Genes: ((fig|525362.3.peg.1414) or (fig|525362.3.peg.319)) or (fig|525362.3.peg.249)

1319. L Aspartate 4 semialdehyde NADP oxidoreductase phosphorylating (modelB_rxn01643_c0)
   NADPH + H + 4 Phospho L aspartate → NADP + Phosphate + L Aspartate4 semialdehyde  (cytosol_0)
   Genes: (fig|525362.3.peg.1189) or (fig|525362.3.peg.1189)

1320. L Homoserine NAD oxidoreductase (modelB_rxn01301_c0)
   NAD + L Homoserine ⇌ NADH + H + L Aspartate4 semialdehyde  (cytosol_0)
   Genes: (fig|525362.3.peg.568) or (fig|525362.3.peg.568)

1321. L homoserine NADP oxidoreductase (modelB_rxn01302_c0)
   NADP + L Homoserine ⇌ NADPH + H + L Aspartate4 semialdehyde  (cytosol_0)
   Genes: (fig|525362.3.peg.568) or (fig|525362.3.peg.568)

1322. N Formyl L aspartate amidohydrolase (modelB_rxn00376_c0)
   H2O + N Formyl L aspartate ⇌ L Aspartate + Formate  (cytosol_0)
   Genes: fig|525362.3.peg.1918

1323. 1 5 Phosphoribosyl 5 amino 4 carboxyimidazole L aspartate ligase ADP forming (modelB_rxn03147_c0)
   ATP + L Aspartate + 5 Phosphoribosyl 4 carboxy 5 aminoimidazole → ADP + Phosphate + H + SAICAR  (cytosol_0)
   Genes: (fig|525362.3.peg.1213) or (fig|525362.3.peg.1208)

1324. L arogenate 2 oxoglutarate aminotransferase (modelB_rxn01270_c0)
   Oxaloacetate + Pretyrosine ⇌ L Aspartate + Prephenate  (cytosol_0)
   Genes: fig|525362.3.peg.1761

1325. carbamoyl phosphate L aspartate carbamoyltransferase (modelB_rxn01018_c0)
   L Aspartate + Carbamoylphosphate → Phosphate + H + N Carbamoyl L aspartate  (cytosol_0)
   Genes: fig|525362.3.peg.943

1326. S dihydroorotate amidohydrolase (modelB_rxn01465_c0)
   H2O + S Dihydroorotate ⇌ H + N Carbamoyl L aspartate  (cytosol_0)
   Genes: fig|525362.3.peg.944

1327. L aspartate oxygen oxidoreductase (modelB_rxn00338_c0)
   O2 + L Aspartate → H2O2 + H + Iminoaspartate  (cytosol_0)
   Genes: fig|525362.3.peg.1600

1328. Prephenate NAD oxidoreductasedecarboxylating (modelB_rxn01268_c0)
   NAD + Prephenate → NADH + CO2 + p hydroxyphenylpyruvate  (cytosol_0)
   Genes: fig|525362.3.peg.436

1329. Prephenate NADP oxidoreductasedecarboxylating (modelB_rxn01269_c0)
   NADP + Prephenate → NADPH + CO2 + p hydroxyphenylpyruvate  (cytosol_0)
   Genes: fig|525362.3.peg.436

1330. propanoyl CoA formate C propanoyltransferase (modelB_rxn04794_c0)
   CoA + 2 Oxobutyrate ⇌ Formate + Propionyl CoA  (cytosol_0)
   Genes: fig|525362.3.peg.465

1331. Acetyl CoA formate C acetyltransferase (modelB_rxn00157_c0)
   Acetyl CoA + Formate ⇌ CoA + Pyruvate  (cytosol_0)
   Genes: (fig|525362.3.peg.465) or (fig|525362.3.peg.466)

1332. L Alanine 2 oxoglutarate aminotransferase (modelB_rxn00191_c0)
   Pyruvate + L Glutamate → 2 Oxoglutarate + L Alanine  (cytosol_0)
   Genes: unknown gene

1333. L Phenylalanine 2 oxoglutarate aminotransferase (modelB_rxn00493_c0)
   2 Oxoglutarate + L Phenylalanine ⇌ L Glutamate + Phenylpyruvate  (cytosol_0)
   Genes: ((fig|525362.3.peg.29) or (fig|525362.3.peg.1761)) and (fig|525362.3.peg.1761)

1334. 7 8 dihydropteroate L glutamate ligase ADP forming (modelB_rxn01603_c0)
   ATP + L Glutamate + Dihydropteroate → ADP + Phosphate + H + Dihydrofolate  (cytosol_0)
   Genes: (fig|525362.3.peg.1398) and (fig|525362.3.peg.1398)

1335. glutathione gamma glutamylaminopeptidase (modelB_rxn00350_c0)
   L Glutamate + Cys Gly → H2O + GSH  (cytosol_0)
   Genes: unknown gene

1336. Thiosulfate thiol sulfurtransferase (modelB_rxn06060_c0)
   2 GSH + H2S2O3 ⇌ H + Sulfite + Oxidized glutathione + H2S  (cytosol_0)
   Genes: fig|525362.3.peg.1437

1337. 2 hydroxybiphenyl 2 sulfinate sulfohydrolase (modelB_rxn05060_c0)
   H2O + 2 Hydroxybiphenyl 2 sulfinate ⇌ Sulfite + 2 Biphenylol  (cytosol_0)
   Genes: (fig|525362.3.peg.1651) or (fig|525362.3.peg.356) or (fig|525362.3.peg.1865)

1338. O3 acetyl L serine hydrogen sulfide 2 amino 2 carboxyethyltransferase (modelB_rxn00649_c0)
   H2S + O Acetyl L serine → Acetate + L Cysteine  (cytosol_0)
   Genes: fig|525362.3.peg.459

1339. O4 succinyl L homoserine hydrogen sulfide S 3 amino 3 carboxypropyltransferase (modelB_rxn05957_c0)
   H2S + O Succinyl L homoserine → Succinate + Homocysteine  (cytosol_0)
   Genes: fig|525362.3.peg.143

1340. O acetyl L homoserine hydrogen sulfide S 3 amino 3 carboxypropyltransferase (modelB_rxn00952_c0)
   H2S + O Acetyl L homoserine → Acetate + Homocysteine  (cytosol_0)
   Genes: fig|525362.3.peg.143

1341. menaquinone biosynthesis protein related (modelB_rxn04675_c0)
   2 Oxoglutarate + H + Isochorismate → CO2 + Pyruvate + SHCHC  (cytosol_0)
   Genes: unknown gene

1342. 1R 6R 6 hydroxy 2 succinylcyclohexa 2 4 diene 1 carboxylate hydrolyase 2 succinylbenzoate forming (modelB_rxn02832_c0)
   SHCHC → H2O + Succinylbenzoate  (cytosol_0)
   Genes: unknown gene

1343. O Succinylbenzoate CoA ligase AMP forming (modelB_rxn02831_c0)
   ATP + CoA + Succinylbenzoate → PPi + AMP + H + Succinylbenzoyl CoA  (cytosol_0)
   Genes: unknown gene

1344. O Succinylbenzoyl CoA 1 4 dihydroxy 2 naphthoate lyase (modelB_rxn02898_c0)
   Succinylbenzoyl CoA → CoA + 1 4 Dihydroxy 2 naphthoate  (cytosol_0)
   Genes: unknown gene

1345. 1 4 dihydroxy 2 naphthoate octaprenyltransferase (modelB_rxn08333_c0)
   1 4 Dihydroxy 2 naphthoate + Farnesylfarnesylgeraniol → CO2 + PPi + 2 Demethylmenaquinol 8  (cytosol_0)
   Genes: unknown gene

1346. 3alpha 7alpha 12alpha trihydroxy 5beta cholanoyl CoA propanoyl CoA C acyltransferase (modelB_rxn02639_c0)
   Propionyl CoA + Choloyl CoA ⇌ CoA + 3alpha 7alpha 12alpha Trihydroxy 5beta 24 oxocholestanoyl CoA  (cytosol_0)
   Genes: fig|525362.3.peg.1657

1347. propanoyl CoA phosphate propanoyltransferase (modelB_rxn00670_c0)
   Phosphate + Propionyl CoA ⇌ CoA + Propionyl phosphate  (cytosol_0)
   Genes: fig|525362.3.peg.1747

1348. ATP propanoate phosphotransferase (modelB_rxn00985_c0)
   ATP + Propionate ⇌ ADP + Propionyl phosphate  (cytosol_0)
   Genes: (fig|525362.3.peg.1113) or (fig|525362.3.peg.2060)

1349. Propanoyl CoA acetyl CoA C acyltransferase (modelB_rxn14138_c0)
   Propionyl CoA + Chenodeoxycholoyl CoA ⇌ CoA + 3alpha 7alpha Dihydroxy 5beta 24 oxocholestanoyl CoA  (cytosol_0)
   Genes: fig|525362.3.peg.1657

1350. 5 phosphoribosylamine diphosphate phospho alpha D ribosyltransferase glutamate amidating (modelB_rxn00790_c0)
   H2O + L Glutamine + PRPP → PPi + L Glutamate + H + 5 Phosphoribosylamine  (cytosol_0)
   Genes: (fig|525362.3.peg.1209) or (fig|525362.3.peg.1238)

1351. UTP L glutamine amido ligase ADP forming (modelB_rxn00412_c0)
   H2O + ATP + L Glutamine + UTP → ADP + Phosphate + L Glutamate + CTP + 2 H  (cytosol_0)
   Genes: (fig|525362.3.peg.1889) or (fig|525362.3.peg.1864)

1352. isohexadecanoyl phosphatidate cytidylyltransferase (modelB_rxn10225_c0)
   CTP + 1 2 diisohexadecanoyl sn glycerol 3 phosphate ⇌ PPi + H + CDP 1 2 diisohexadecanoylglycerol  (cytosol_0)
   Genes: fig|525362.3.peg.880

1353. isohexadecanoyl CDPdiacylglycerol serine O phosphatidyltransferase (modelB_rxn10231_c0)
   L Serine + CDP 1 2 diisohexadecanoylglycerol → CMP + 2 H + Diisohexadecanoylphosphatidylserine  (cytosol_0)
   Genes: fig|525362.3.peg.1231

1354. isohexadecanoyl phosphatidylserine decarboxylase (modelB_rxn10237_c0)
   2 H + Diisohexadecanoylphosphatidylserine ⇌ CO2 + Diisohexadecanoylphosphatidylethanolamine  (cytosol_0)
   Genes: fig|525362.3.peg.1232

1355. isohexadecanoyl CDPdiacylglycerol sn glycerol 3 phosphate 3 phosphatidyltransferase (modelB_rxn10264_c0)
   Glycerol 3 phosphate + CDP 1 2 diisohexadecanoylglycerol ⇌ CMP + Diisohexadecanoylphosphatidylglycerophosphate  (cytosol_0)
   Genes: fig|525362.3.peg.1246

1356. isohexadecanoyl Phosphatidylglycerophosphate phosphohydrolase (modelB_rxn10270_c0)
   H2O + Diisohexadecanoylphosphatidylglycerophosphate → Phosphate + H + Diisohexadecanoylphosphatidylglycerol  (cytosol_0)
   Genes: fig|525362.3.peg.1607

1357. isohexadecanoyl cardiolipin synthase (modelB_rxn10342_c0)
   2 Diisohexadecanoylphosphatidylglycerol ⇌ Glycerol + Isohexadecanoylcardiolipin B subtilis  (cytosol_0)
   Genes: (fig|525362.3.peg.1620) or (fig|525362.3.peg.1410)

1358. isoheptadecanoyl cardiolipin synthase (modelB_rxn10337_c0)
   2 Diisoheptadecanoylphosphatidylglycerol ⇌ Glycerol + Isoheptadecanoylcardiolipin B subtilis  (cytosol_0)
   Genes: (fig|525362.3.peg.1620) or (fig|525362.3.peg.1410)

1359. myristoyl cardiolipin synthase (modelB_rxn10335_c0)
   2 Phosphatidylglycerol ditetradecanoyl ⇌ Glycerol + Myristoylcardiolipin B subtilis  (cytosol_0)
   Genes: (fig|525362.3.peg.1620) or (fig|525362.3.peg.1410)

1360. isopentadecanoyl cardiolipin synthase (modelB_rxn10340_c0)
   2 Diisopentadecanoylphosphatidylglycerol ⇌ Glycerol + Isopentadecanoylcardiolipin B subtilis  (cytosol_0)
   Genes: (fig|525362.3.peg.1620) or (fig|525362.3.peg.1410)

1361. palmitoyl cardiolipin synthase (modelB_rxn10334_c0)
   2 Phosphatidylglycerol dihexadecanoyl ⇌ Glycerol + Palmitoylcardiolipin B subtilis  (cytosol_0)
   Genes: (fig|525362.3.peg.1620) or (fig|525362.3.peg.1410)

1362. isotetradecanoyl cardiolipin synthase (modelB_rxn10339_c0)
   2 Diisotetradecanoylphosphatidylglycerol ⇌ Glycerol + Isotetradecanoylcardiolipin B subtilis  (cytosol_0)
   Genes: (fig|525362.3.peg.1620) or (fig|525362.3.peg.1410)

1363. anteisopentadecanoyl cardiolipin synthase (modelB_rxn10341_c0)
   2 Dianteisopentadecanoylphosphatidylglycerol ⇌ Glycerol + Anteisopentadecanoylcardiolipin B subtilis  (cytosol_0)
   Genes: (fig|525362.3.peg.1620) or (fig|525362.3.peg.1410)

1364. CDP diacylglycerol synthetase n C14 1 (modelB_rxn08308_c0)
   CTP + 1 2 ditetradec 7 enoyl sn glycerol 3 phosphate ⇌ PPi + H + CDP 1 2 ditetradec 7 enoylglycerol  (cytosol_0)
   Genes: fig|525362.3.peg.880

1365. Phosphatidylglycerol synthase n C14 1 (modelB_rxn09110_c0)
   Glycerol 3 phosphate + CDP 1 2 ditetradec 7 enoylglycerol ⇌ CMP + Phosphatidylglycerophosphate ditetradec 7 enoyl  (cytosol_0)
   Genes: fig|525362.3.peg.1246

1366. phosphatidylglycerol phosphate phosphatase periplasm n C14 1 (modelB_rxn09103_c0)
   H2O + Phosphatidylglycerophosphate ditetradec 7 enoyl → Phosphate + H + Phosphatidylglycerol ditetradec 7 enoyl  (cytosol_0)
   Genes: fig|525362.3.peg.1607

1367. Phosphatidylserine syntase n C14 1 (modelB_rxn09207_c0)
   L Serine + CDP 1 2 ditetradec 7 enoylglycerol → CMP + 2 H + phosphatidylserine ditetradec 7 enoyl  (cytosol_0)
   Genes: fig|525362.3.peg.1231

1368. Phosphatidylserine decarboxylase n C14 1 (modelB_rxn09199_c0)
   2 H + phosphatidylserine ditetradec 7 enoyl ⇌ CO2 + phosphatidylethanolamine ditetradec 7 enoyl  (cytosol_0)
   Genes: fig|525362.3.peg.1232

1369. CTP ethanolamine phosphate cytidylyltransferase (modelB_rxn02961_c0)
   CTP + Ciliatine ⇌ PPi + H + CMPciliatine  (cytosol_0)
   Genes: fig|525362.3.peg.1151

1370. isotetradecanoyl phosphatidate cytidylyltransferase (modelB_rxn10222_c0)
   CTP + 1 2 diisotetradecanoyl sn glycerol 3 phosphate ⇌ PPi + H + CDP 1 2 diisotetradecanoylglycerol  (cytosol_0)
   Genes: fig|525362.3.peg.880

1371. isotetradecanoyl CDPdiacylglycerol serine O phosphatidyltransferase (modelB_rxn10228_c0)
   L Serine + CDP 1 2 diisotetradecanoylglycerol → CMP + 2 H + Diisotetradecanoylphosphatidylserine  (cytosol_0)
   Genes: fig|525362.3.peg.1231

1372. isotetradecanoyl phosphatidylserine decarboxylase (modelB_rxn10234_c0)
   2 H + Diisotetradecanoylphosphatidylserine ⇌ CO2 + Diisotetradecanoylphosphatidylethanolamine  (cytosol_0)
   Genes: fig|525362.3.peg.1232

1373. isotetradecanoyl CDPdiacylglycerol sn glycerol 3 phosphate 3 phosphatidyltransferase (modelB_rxn10261_c0)
   Glycerol 3 phosphate + CDP 1 2 diisotetradecanoylglycerol ⇌ CMP + Diisotetradecanoylphosphatidylglycerophosphate  (cytosol_0)
   Genes: fig|525362.3.peg.1246

1374. isotetradecanoyl Phosphatidylglycerophosphate phosphohydrolase (modelB_rxn10267_c0)
   H2O + Diisotetradecanoylphosphatidylglycerophosphate → Phosphate + H + Diisotetradecanoylphosphatidylglycerol  (cytosol_0)
   Genes: fig|525362.3.peg.1607

1375. CDP diacylglycerol synthetase n C18 0 (modelB_rxn08311_c0)
   CTP + 1 2 dioctadecanoyl sn glycerol 3 phosphate ⇌ PPi + H + CDP 1 2 dioctadecanoylglycerol  (cytosol_0)
   Genes: fig|525362.3.peg.880

1376. Phosphatidylserine syntase n C18 0 (modelB_rxn09210_c0)
   L Serine + CDP 1 2 dioctadecanoylglycerol → CMP + 2 H + phosphatidylserine dioctadecanoyl  (cytosol_0)
   Genes: fig|525362.3.peg.1231

1377. Phosphatidylserine decarboxylase n C18 0 (modelB_rxn09202_c0)
   2 H + phosphatidylserine dioctadecanoyl ⇌ CO2 + phosphatidylethanolamine dioctadecanoyl  (cytosol_0)
   Genes: fig|525362.3.peg.1232

1378. Phosphatidylglycerol synthase n C18 0 (modelB_rxn09113_c0)
   Glycerol 3 phosphate + CDP 1 2 dioctadecanoylglycerol ⇌ CMP + Phosphatidylglycerophosphate dioctadecanoyl  (cytosol_0)
   Genes: fig|525362.3.peg.1246

1379. phosphatidylglycerol phosphate phosphatase periplasm n C18 0 (modelB_rxn09106_c0)
   H2O + Phosphatidylglycerophosphate dioctadecanoyl → Phosphate + H + Phosphatidylglycerol dioctadecanoyl  (cytosol_0)
   Genes: fig|525362.3.peg.1607

1380. CTP ethanolamine phosphate cytidylyltransferase (modelB_rxn01479_c0)
   CTP + Phosphoethanolamine ⇌ PPi + CDPethanolamine  (cytosol_0)
   Genes: fig|525362.3.peg.1151

1381. R07384 (modelB_rxn07261_c0)
   CMP + 2 H + Plasmenylethanolamine ⇌ CDPethanolamine + 1 Alkenyl 2 acylglycerol  (cytosol_0)
   Genes: fig|525362.3.peg.1421

1382. CDPethanolamine 1 alkyl 2 acylglycerol ethanolaminephosphotransferase (modelB_rxn07100_c0)
   CDPethanolamine + 1 Alkyl 2 acylglycerol ⇌ CMP + 2 H + 1 Alkyl 2 acylglycerophosphoethanolamine  (cytosol_0)
   Genes: fig|525362.3.peg.1421

1383. CDP diacylglycerol synthetase n C12 0 (modelB_rxn08306_c0)
   CTP + 1 2 didodecanoyl sn glycerol 3 phosphate ⇌ PPi + H + CDP 1 2 didodecanoylglycerol  (cytosol_0)
   Genes: fig|525362.3.peg.880

1384. Phosphatidylserine syntase n C12 0 (modelB_rxn09205_c0)
   L Serine + CDP 1 2 didodecanoylglycerol → CMP + 2 H + phosphatidylserine didodecanoyl  (cytosol_0)
   Genes: fig|525362.3.peg.1231

1385. Phosphatidylserine decarboxylase n C12 0 (modelB_rxn09197_c0)
   2 H + phosphatidylserine didodecanoyl ⇌ CO2 + phosphatidylethanolamine didodecanoyl  (cytosol_0)
   Genes: fig|525362.3.peg.1232

1386. Phosphatidylglycerol synthase n C12 0 (modelB_rxn09108_c0)
   Glycerol 3 phosphate + CDP 1 2 didodecanoylglycerol ⇌ CMP + Phosphatidylglycerophosphate didodecanoyl  (cytosol_0)
   Genes: fig|525362.3.peg.1246

1387. phosphatidylglycerol phosphate phosphatase periplasm n C14 0 (modelB_rxn09101_c0)
   H2O + Phosphatidylglycerophosphate didodecanoyl → Phosphate + H + Phosphatidylglycerol didodecanoyl  (cytosol_0)
   Genes: fig|525362.3.peg.1607

1388. CDP diacylglycerol synthetase n C16 1 (modelB_rxn08310_c0)
   CTP + 1 2 dihexadec 9 enoyl sn glycerol 3 phosphate ⇌ PPi + H + CDP 1 2 dihexadec 9 enoylglycerol  (cytosol_0)
   Genes: fig|525362.3.peg.880

1389. Phosphatidylserine syntase n C16 1 (modelB_rxn09209_c0)
   L Serine + CDP 1 2 dihexadec 9 enoylglycerol → CMP + 2 H + phosphatidylserine dihexadec 9 enoyl  (cytosol_0)
   Genes: fig|525362.3.peg.1231

1390. Phosphatidylserine decarboxylase n C16 1 (modelB_rxn09201_c0)
   2 H + phosphatidylserine dihexadec 9 enoyl ⇌ CO2 + phosphatidylethanolamine dihexadec 9enoyl  (cytosol_0)
   Genes: fig|525362.3.peg.1232

1391. Phosphatidylglycerol synthase n C16 1 (modelB_rxn09112_c0)
   Glycerol 3 phosphate + CDP 1 2 dihexadec 9 enoylglycerol ⇌ CMP + Phosphatidylglycerophosphate dihexadec 9 enoyl  (cytosol_0)
   Genes: fig|525362.3.peg.1246

1392. phosphatidylglycerol phosphate phosphatase periplasm n C16 1 (modelB_rxn09105_c0)
   H2O + Phosphatidylglycerophosphate dihexadec 9 enoyl → Phosphate + H + Phosphatidylglycerol dihexadec 9 enoyl  (cytosol_0)
   Genes: fig|525362.3.peg.1607

1393. anteisopentadecanoyl phosphatidate cytidylyltransferase (modelB_rxn10224_c0)
   CTP + 1 2 dianteisopentadecanoyl sn glycerol 3 phosphate ⇌ PPi + H + CDP 1 2 dianteisopentadecanoylglycerol  (cytosol_0)
   Genes: fig|525362.3.peg.880

1394. anteisopentadecanoyl CDPdiacylglycerol serine O phosphatidyltransferase (modelB_rxn10230_c0)
   L Serine + CDP 1 2 dianteisopentadecanoylglycerol → CMP + 2 H + Dianteisopentadecanoylphosphatidylserine  (cytosol_0)
   Genes: fig|525362.3.peg.1231

1395. anteisopentadecanoyl phosphatidylserine decarboxylase (modelB_rxn10236_c0)
   2 H + Dianteisopentadecanoylphosphatidylserine ⇌ CO2 + Dianteisopentadecanoylphosphatidylethanolamine  (cytosol_0)
   Genes: fig|525362.3.peg.1232

1396. anteisopentadecanoyl CDPdiacylglycerol sn glycerol 3 phosphate 3 phosphatidyltransferase (modelB_rxn10263_c0)
   Glycerol 3 phosphate + CDP 1 2 dianteisopentadecanoylglycerol ⇌ CMP + Dianteisopentadecanoylphosphatidylglycerophosphate  (cytosol_0)
   Genes: fig|525362.3.peg.1246

1397. anteisopentadecanoyl Phosphatidylglycerophosphate phosphohydrolase (modelB_rxn10269_c0)
   H2O + Dianteisopentadecanoylphosphatidylglycerophosphate → Phosphate + H + Dianteisopentadecanoylphosphatidylglycerol  (cytosol_0)
   Genes: fig|525362.3.peg.1607

1398. CTP N methylethanolamine phosphate cytidylyltransferase (modelB_rxn02421_c0)
   CTP + N Methylethanolamine phosphate ⇌ PPi + CDP N methylethanolamine  (cytosol_0)
   Genes: (fig|525362.3.peg.582) or (fig|525362.3.peg.541) or (fig|525362.3.peg.27)

1399. UTP ammonia ligase ADP forming (modelB_rxn00410_c0)
   ATP + NH3 + UTP ⇌ ADP + Phosphate + CTP + 2 H  (cytosol_0)
   Genes: (fig|525362.3.peg.1889) or (fig|525362.3.peg.1864)

1400. CTP 3 deoxy D manno octulosonate cytidylyltransferase (modelB_rxn02405_c0)
   CTP + KDO → PPi + H + CMP KDO  (cytosol_0)
   Genes: fig|525362.3.peg.880

1401. CTP 2 C Methyl D erythritol 4 phosphate cytidylyltransferase (modelB_rxn03907_c0)
   CTP + 2 C methyl D erythritol4 phosphate ⇌ PPi + 4 cytidine5 diphospho 2 C methyl D erythritol  (cytosol_0)
   Genes: (fig|525362.3.peg.582) or (fig|525362.3.peg.541) or (fig|525362.3.peg.27)

1402. ATP 4 Cytidine 5 diphospho 2 C methyl D erythritol 2 phosphotransferase (modelB_rxn03908_c0)
   ATP + 4 cytidine5 diphospho 2 C methyl D erythritol ⇌ ADP + H + 2 phospho 4 cytidine5 diphospho 2 C methyl D erythritol  (cytosol_0)
   Genes: fig|525362.3.peg.1861

1403. CTP sn glycerol 3 phosphate cytidylyltransferase (modelB_rxn00621_c0)
   CTP + Glycerol 3 phosphate ⇌ PPi + CDPglycerol  (cytosol_0)
   Genes: fig|525362.3.peg.23

1404. isoheptadecanoyl lipoteichoic acid synthesis n24 linked unsubstituted (modelB_rxn10292_c0)
   24 CDPglycerol + Diglucosyl 1 2 diisoheptadecanoylglycerol → 24 CMP + 24 H + Isoheptadecanoyllipoteichoic acid n24 linked unsubstituted  (cytosol_0)
   Genes: unknown gene

1405. isoheptadecanoyl lipoteichoic acid synthesis n24 linked N acetylglucosamine substituted (modelB_rxn10310_c0)
   24 UDP N acetylglucosamine + Isoheptadecanoyllipoteichoic acid n24 linked unsubstituted → 24 UDP + Isoheptadecanoyllipoteichoic acid n24 linked N acetyl D glucosamine  (cytosol_0)
   Genes: unknown gene

1406. isoheptadecanoyl lipoteichoic acid synthesis n24 linked glucose substituted (modelB_rxn10301_c0)
   24 UDP glucose + Isoheptadecanoyllipoteichoic acid n24 linked unsubstituted → 24 UDP + Isoheptadecanoyllipoteichoic acid n24 linked glucose substituted  (cytosol_0)
   Genes: unknown gene

1407. anteisoheptadecanoyl lipoteichoic acid synthesis n24 linked unsubstituted (modelB_rxn10293_c0)
   24 CDPglycerol + Diglucosyl 1 2 dianteisoheptadecanoylglycerol → 24 CMP + 24 H + Anteisoheptadecanoyllipoteichoic acid n24 linked unsubstituted  (cytosol_0)
   Genes: unknown gene

1408. anteisoheptadecanoyl lipoteichoic acid synthesis n24 linked glucose substituted (modelB_rxn10302_c0)
   24 UDP glucose + Anteisoheptadecanoyllipoteichoic acid n24 linked unsubstituted → 24 UDP + Anteisoheptadecanoyllipoteichoic acid n24 linked glucose substituted  (cytosol_0)
   Genes: unknown gene

1409. anteisoheptadecanoyl lipoteichoic acid synthesis n24 linked N acetylglucosamine substituted (modelB_rxn10311_c0)
   24 UDP N acetylglucosamine + Anteisoheptadecanoyllipoteichoic acid n24 linked unsubstituted → 24 UDP + Anteisoheptadecanoyllipoteichoic acid n24 linked N acetyl D glucosamine  (cytosol_0)
   Genes: unknown gene

1410. stearoyl lipoteichoic acid synthesis n24 linked unsubstituted (modelB_rxn10291_c0)
   24 CDPglycerol + Diglucosyl 1 2 distearoylglycerol → 24 CMP + 24 H + Stearoyllipoteichoic acid n24 linked unsubstituted  (cytosol_0)
   Genes: unknown gene

1411. stearoyl lipoteichoic acid synthesis n24 linked glucose substituted (modelB_rxn10300_c0)
   24 UDP glucose + Stearoyllipoteichoic acid n24 linked unsubstituted → 24 UDP + Stearoyllipoteichoic acid n24 linked glucose substituted  (cytosol_0)
   Genes: unknown gene

1412. stearoyl lipoteichoic acid synthesis n24 linked N acetylglucosamine substituted (modelB_rxn10309_c0)
   24 UDP N acetylglucosamine + Stearoyllipoteichoic acid n24 linked unsubstituted → 24 UDP + Stearoyllipoteichoic acid n24 linked N acetyl D glucosamine  (cytosol_0)
   Genes: unknown gene

1413. CDP diacylglycerol synthetase n C18 1 (modelB_rxn08312_c0)
   CTP + 1 2 dioctadec 11 enoyl sn glycerol 3 phosphate ⇌ PPi + H + CDP 1 2 dioctadec 11 enoylglycerol  (cytosol_0)
   Genes: fig|525362.3.peg.880

1414. Phosphatidylglycerol synthase n C18 1 (modelB_rxn09114_c0)
   Glycerol 3 phosphate + CDP 1 2 dioctadec 11 enoylglycerol ⇌ CMP + Phosphatidylglycerophosphate dioctadec 11 enoyl  (cytosol_0)
   Genes: fig|525362.3.peg.1246

1415. phosphatidylglycerol phosphate phosphatase periplasm n C18 1 (modelB_rxn09107_c0)
   H2O + Phosphatidylglycerophosphate dioctadec 11 enoyl → Phosphate + H + Phosphatidylglycerol dioctadec 11 enoyl  (cytosol_0)
   Genes: fig|525362.3.peg.1607

1416. Phosphatidylserine syntase n C18 1 (modelB_rxn09211_c0)
   L Serine + CDP 1 2 dioctadec 11 enoylglycerol → CMP + 2 H + phosphatidylserine dioctadec 11 enoyl  (cytosol_0)
   Genes: fig|525362.3.peg.1231

1417. Phosphatidylserine decarboxylase n C18 1 (modelB_rxn09203_c0)
   2 H + phosphatidylserine dioctadec 11 enoyl ⇌ CO2 + phosphatidylethanolamine dioctadec 11 enoyl  (cytosol_0)
   Genes: fig|525362.3.peg.1232

1418. CDP diacylglycerol synthetase n C16 0 (modelB_rxn08309_c0)
   CTP + 1 2 dihexadecanoyl sn glycerol 3 phosphate ⇌ PPi + H + CDP 1 2 dihexadecanoylglycerol  (cytosol_0)
   Genes: fig|525362.3.peg.880

1419. Phosphatidylglycerol synthase n C16 0 (modelB_rxn09111_c0)
   Glycerol 3 phosphate + CDP 1 2 dihexadecanoylglycerol ⇌ CMP + Phosphatidylglycerophosphate dihexadecanoyl  (cytosol_0)
   Genes: fig|525362.3.peg.1246

1420. phosphatidylglycerol phosphate phosphatase periplasm n C16 0 (modelB_rxn09104_c0)
   H2O + Phosphatidylglycerophosphate dihexadecanoyl → Phosphate + H + Phosphatidylglycerol dihexadecanoyl  (cytosol_0)
   Genes: fig|525362.3.peg.1607

1421. Phosphatidylserine syntase n C16 0 (modelB_rxn09208_c0)
   L Serine + CDP 1 2 dihexadecanoylglycerol → CMP + 2 H + phosphatidylserine dihexadecanoyl  (cytosol_0)
   Genes: fig|525362.3.peg.1231

1422. Phosphatidylserine decarboxylase n C16 0 (modelB_rxn09200_c0)
   2 H + phosphatidylserine dihexadecanoyl ⇌ CO2 + phosphatidylethanolamine dihexadecanoyl  (cytosol_0)
   Genes: fig|525362.3.peg.1232

1423. isopentadecanoyl phosphatidate cytidylyltransferase (modelB_rxn10223_c0)
   CTP + 1 2 diisopentadecanoyl sn glycerol 3 phosphate ⇌ PPi + H + CDP 1 2 diisopentadecanoylglycerol  (cytosol_0)
   Genes: fig|525362.3.peg.880

1424. isopentadecanoyl CDPdiacylglycerol sn glycerol 3 phosphate 3 phosphatidyltransferase (modelB_rxn10262_c0)
   Glycerol 3 phosphate + CDP 1 2 diisopentadecanoylglycerol ⇌ CMP + Diisopentadecanoylphosphatidylglycerophosphate  (cytosol_0)
   Genes: fig|525362.3.peg.1246

1425. isopentadecanoyl Phosphatidylglycerophosphate phosphohydrolase (modelB_rxn10268_c0)
   H2O + Diisopentadecanoylphosphatidylglycerophosphate → Phosphate + H + Diisopentadecanoylphosphatidylglycerol  (cytosol_0)
   Genes: fig|525362.3.peg.1607

1426. isopentadecanoyl CDPdiacylglycerol serine O phosphatidyltransferase (modelB_rxn10229_c0)
   L Serine + CDP 1 2 diisopentadecanoylglycerol → CMP + 2 H + Diisopentadecanoylphosphatidylserine  (cytosol_0)
   Genes: fig|525362.3.peg.1231

1427. isopentadecanoyl phosphatidylserine decarboxylase (modelB_rxn10235_c0)
   2 H + Diisopentadecanoylphosphatidylserine ⇌ CO2 + Diisopentadecanoylphosphatidylethanolamine  (cytosol_0)
   Genes: fig|525362.3.peg.1232

1428. isoheptadecanoyl phosphatidate cytidylyltransferase (modelB_rxn10220_c0)
   CTP + 1 2 diisoheptadecanoyl sn glycerol 3 phosphate ⇌ PPi + H + CDP 1 2 diisoheptadecanoylglycerol  (cytosol_0)
   Genes: fig|525362.3.peg.880

1429. isoheptadecanoyl CDPdiacylglycerol serine O phosphatidyltransferase (modelB_rxn10226_c0)
   L Serine + CDP 1 2 diisoheptadecanoylglycerol → CMP + 2 H + Diisoheptadecanoylphosphatidylserine  (cytosol_0)
   Genes: fig|525362.3.peg.1231

1430. isoheptadecanoyl phosphatidylserine decarboxylase (modelB_rxn10232_c0)
   2 H + Diisoheptadecanoylphosphatidylserine ⇌ CO2 + Diisoheptadecanoylphosphatidylethanolamine  (cytosol_0)
   Genes: fig|525362.3.peg.1232

1431. isoheptadecanoyl CDPdiacylglycerol sn glycerol 3 phosphate 3 phosphatidyltransferase (modelB_rxn10259_c0)
   Glycerol 3 phosphate + CDP 1 2 diisoheptadecanoylglycerol ⇌ CMP + Diisoheptadecanoylphosphatidylglycerophosphate  (cytosol_0)
   Genes: fig|525362.3.peg.1246

1432. isoheptadecanoyl Phosphatidylglycerophosphate phosphohydrolase (modelB_rxn10265_c0)
   H2O + Diisoheptadecanoylphosphatidylglycerophosphate → Phosphate + H + Diisoheptadecanoylphosphatidylglycerol  (cytosol_0)
   Genes: fig|525362.3.peg.1607

1433. CDP diacylglycerol synthetase n C14 0 (modelB_rxn08307_c0)
   CTP + 1 2 ditetradecanoyl sn glycerol 3 phosphate ⇌ PPi + H + CDP 1 2 ditetradecanoylglycerol  (cytosol_0)
   Genes: fig|525362.3.peg.880

1434. Phosphatidylserine syntase n C14 0 (modelB_rxn09206_c0)
   L Serine + CDP 1 2 ditetradecanoylglycerol → CMP + 2 H + phosphatidylserine ditetradecanoyl  (cytosol_0)
   Genes: fig|525362.3.peg.1231

1435. Phosphatidylserine decarboxylase n C14 0 (modelB_rxn09198_c0)
   2 H + phosphatidylserine ditetradecanoyl ⇌ CO2 + phosphatidylethanolamine ditetradecanoyl  (cytosol_0)
   Genes: fig|525362.3.peg.1232

1436. Phosphatidylglycerol synthase n C14 0 (modelB_rxn09109_c0)
   Glycerol 3 phosphate + CDP 1 2 ditetradecanoylglycerol ⇌ CMP + Phosphatidylglycerophosphate ditetradecanoyl  (cytosol_0)
   Genes: fig|525362.3.peg.1246

1437. phosphatidylglycerol phosphate phosphatase periplasm n C14 0 (modelB_rxn09102_c0)
   H2O + Phosphatidylglycerophosphate ditetradecanoyl → Phosphate + H + Phosphatidylglycerol ditetradecanoyl  (cytosol_0)
   Genes: fig|525362.3.peg.1607

1438. hydrogen carbonate L glutamine amido ligase ADP forming carbamate phosphorylating (modelB_rxn00414_c0)
   H2O + 2 ATP + L Glutamine + H2CO3 → 2 ADP + Phosphate + L Glutamate + 2 H + Carbamoylphosphate  (cytosol_0)
   Genes: (fig|525362.3.peg.945) and (fig|525362.3.peg.946)

1439. Carbon dioxide ammonia ligase ADP forming carbamate phosphorylating (modelB_rxn00113_c0)
   H2O + 2 ATP + CO2 + NH3 ⇌ 2 ADP + Phosphate + 3 H + Carbamoylphosphate  (cytosol_0)
   Genes: fig|525362.3.peg.1889

1440. carbamoyl phosphate N2 acetyl L ornithine carbamoyltransferase (modelB_rxn05012_c0)
   Carbamoylphosphate + N Acetylornithine → Phosphate + H + N Acetyl L citrulline  (cytosol_0)
   Genes: fig|525362.3.peg.1900

1441. 5 Phosphoribosylformylglycinamide L glutamine amido ligase ADP forming (modelB_rxn03084_c0)
   H2O + ATP + L Glutamine + N Formyl GAR → ADP + Phosphate + L Glutamate + H + 5 Phosphoribosylformylglycinamidine  (cytosol_0)
   Genes: (fig|525362.3.peg.1212) and (fig|525362.3.peg.1210) and (fig|525362.3.peg.1211)

1442. 2 Formamido N1 5 phosphoribosylacetamidine cyclo ligase ADP forming (modelB_rxn02937_c0)
   ATP + 5 Phosphoribosylformylglycinamidine ⇌ ADP + Phosphate + H + AIR  (cytosol_0)
   Genes: (fig|525362.3.peg.1208) or (fig|525362.3.peg.1208)

1443. Pyridoxal 5 phosphate synthase (modelB_rxn05144_c0)
   L Glutamine + Glyceraldehyde3 phosphate + D Ribulose5 phosphate → 3 H2O + Phosphate + Pyridoxal phosphate + L Glutamate + H  (cytosol_0)
   Genes: unknown gene

1444. ATP pyridoxal 5 phosphotransferase (modelB_rxn00124_c0)
   ATP + Pyridoxal ⇌ ADP + Pyridoxal phosphate + H  (cytosol_0)
   Genes: (fig|525362.3.peg.474) or (fig|525362.3.peg.567)

1445. acetyl CoA oxaloacetate C acetyltransferase thioester hydrolysing (modelB_rxn00256_c0)
   H2O + Acetyl CoA + Oxaloacetate → CoA + H + Citrate  (cytosol_0)
   Genes: fig|525362.3.peg.1682

1446. citrate hydroxymutase (modelB_rxn00973_c0)
   Citrate ⇌ Isocitrate  (cytosol_0)
   Genes: unknown genes and (fig|525362.3.peg.1681)

1447. Isocitrate NADP oxidoreductase (modelB_rxn01387_c0)
   NADP + Isocitrate ⇌ NADPH + H + Oxalosuccinate  (cytosol_0)
   Genes: fig|525362.3.peg.1684

1448. oxalosuccinate carboxy lyase 2 oxoglutarate forming (modelB_rxn00199_c0)
   H + Oxalosuccinate → CO2 + 2 Oxoglutarate  (cytosol_0)
   Genes: fig|525362.3.peg.1684

1449. isocitrate hydro lyase cis aconitate forming (modelB_rxn01388_c0)
   Isocitrate ⇌ H2O + cis Aconitate  (cytosol_0)
   Genes: unknown gene and (fig|525362.3.peg.1681)

1450. citrate hydro lyase cis aconitate forming (modelB_rxn00974_c0)
   Citrate ⇌ H2O + cis Aconitate  (cytosol_0)
   Genes: unknown gene and (fig|525362.3.peg.1681)

1451. D glucosamine 6 phosphate aminohydrolase ketol isomerizing (modelB_rxn00552_c0)
   H2O + D Glucosamine phosphate → NH3 + D fructose 6 phosphate  (cytosol_0)
   Genes: fig|525362.3.peg.234

1452. ATP D fructose 6 phosphate 1 phosphotransferase (modelB_rxn00545_c0)
   ATP + D fructose 6 phosphate ⇌ ADP + H + D fructose 1 6 bisphosphate  (cytosol_0)
   Genes: (fig|525362.3.peg.842) or ((fig|525362.3.peg.491) or (fig|525362.3.peg.1220))

1453. ATP D fructose 1 phosphate 6 phosphotransferase (modelB_rxn01492_c0)
   ATP + D fructose 1 phosphate ⇌ ADP + H + D fructose 1 6 bisphosphate  (cytosol_0)
   Genes: (unknown gene and (fig|525362.3.peg.520)) or (fig|525362.3.peg.1281)

1454. UTP D fructose 6 phosphate 1 phosphotransferase (modelB_rxn00556_c0)
   UTP + D fructose 6 phosphate ⇌ UDP + H + D fructose 1 6 bisphosphate  (cytosol_0)
   Genes: (fig|525362.3.peg.491) or (fig|525362.3.peg.1220)

1455. D Fructose 1 6 bisphosphate 1 phosphohydrolase (modelB_rxn00549_c0)
   H2O + D fructose 1 6 bisphosphate → Phosphate + D fructose 6 phosphate  (cytosol_0)
   Genes: fig|525362.3.peg.1751

1456. D allulose 6 phosphate 3 epimerase (modelB_rxn08118_c0)
   Allulose 6 phosphate ⇌ H + D fructose 6 phosphate  (cytosol_0)
   Genes: fig|525362.3.peg.540

1457. beta D Glucose 6 phosphate ketol isomerase (modelB_rxn02380_c0)
   beta D Glucose 6 phosphate ⇌ D fructose 6 phosphate  (cytosol_0)
   Genes: fig|525362.3.peg.378

1458. ADP D fructose 6 phosphate 1 phosphotransferase (modelB_rxn04043_c0)
   ADP + D fructose 6 phosphate ⇌ AMP + 2 H + D fructose 1 6 bisphosphate  (cytosol_0)
   Genes: fig|525362.3.peg.262

1459. ATP D fructose 6 phosphotransferase (modelB_rxn00547_c0)
   ATP + D Fructose ⇌ ADP + H + D fructose 6 phosphate  (cytosol_0)
   Genes: fig|525362.3.peg.621

1460. D fructose 6 phosphate D erythrose 4 phosphate lyase adding phosphate acetyl phosphate forming (modelB_rxn00548_c0)
   Phosphate + D fructose 6 phosphate → H2O + Acetylphosphate + D Erythrose4 phosphate  (cytosol_0)
   Genes: fig|525362.3.peg.218

1461. D erythrose 4 phosphate NAD oxidoreductase (modelB_rxn01331_c0)
   H2O + NAD + D Erythrose4 phosphate → NADH + 2 H + 4 Phosphoerythronate  (cytosol_0)
   Genes: fig|525362.3.peg.1734

1462. D mannose 6 phosphate aldose ketose isomerase (modelB_rxn00559_c0)
   D mannose 6 phosphate ⇌ D fructose 6 phosphate  (cytosol_0)
   Genes: fig|525362.3.peg.1351

1463. D glucose 6 phosphate aldose ketose isomerase (modelB_rxn00558_c0)
   D glucose 6 phosphate ⇌ D fructose 6 phosphate  (cytosol_0)
   Genes: fig|525362.3.peg.378

1464. D Glucosamine 1 phosphate 1 6 phosphomutase (modelB_rxn01485_c0)
   D Glucosamine1 phosphate ⇌ D Glucosamine phosphate  (cytosol_0)
   Genes: (fig|525362.3.peg.420) or (fig|525362.3.peg.1721)

1465. 2 Deoxyguanosine 5 triphosphate oxydized thioredoxin 2 oxidoreductase (modelB_rxn05234_c0)
   GTP + trdrd → H2O + dGTP + trdox  (cytosol_0)
   Genes: fig|525362.3.peg.1273

1466. dGTP triphosphohydrolase (modelB_rxn01352_c0)
   H2O + dGTP ⇌ Deoxyguanosine + Triphosphate  (cytosol_0)
   Genes: fig|525362.3.peg.1886

1467. ATP deoxyguanosine 5 phosphotransferase (modelB_rxn01444_c0)
   ATP + Deoxyguanosine ⇌ ADP + H + dGMP  (cytosol_0)
   Genes: (((fig|525362.3.peg.491) or (fig|525362.3.peg.1220)) and ((fig|525362.3.peg.491) or (fig|525362.3.peg.1220))) or ((fig|525362.3.peg.491) or (fig|525362.3.peg.1220))

1468. ATP dGMP phosphotransferase (modelB_rxn01509_c0)
   ATP + H + dGMP ⇌ ADP + dGDP  (cytosol_0)
   Genes: ((fig|525362.3.peg.1500) or (fig|525362.3.peg.631)) or ((fig|525362.3.peg.1500) or (fig|525362.3.peg.631))

1469. dGTP cytidine 5 phosphotransferase (modelB_rxn01510_c0)
   dGTP + Cytidine ⇌ CMP + H + dGDP  (cytosol_0)
   Genes: fig|525362.3.peg.1550

1470. adenylate kinase Inorganic triphosphate (modelB_rxn10052_c0)
   AMP + Triphosphate ⇌ ADP + PPi  (cytosol_0)
   Genes: fig|525362.3.peg.1941

1471. O acetyl L homoserine acetate lyase L homocysteine forming (modelB_rxn06078_c0)
   H2S2O3 + O Acetyl L homoserine + trdrd → Acetate + H + Sulfite + Homocysteine + trdox  (cytosol_0)
   Genes: fig|525362.3.peg.143

1472. 2 Deoxyadenosine 5 diphosphate oxidized thioredoxin 2 oxidoreductase (modelB_rxn05231_c0)
   ADP + trdrd → H2O + dADP + trdox  (cytosol_0)
   Genes: (fig|525362.3.peg.18) and (fig|525362.3.peg.19) and (fig|525362.3.peg.17)

1473. Guanylate kinase (modelB_rxn09562_c0)
   H + dATP + GMP ⇌ GDP + dADP  (cytosol_0)
   Genes: (fig|525362.3.peg.1500) or (fig|525362.3.peg.631)

1474. dATP cytidine 5 phosphotransferase (modelB_rxn01128_c0)
   dATP + Cytidine ⇌ CMP + H + dADP  (cytosol_0)
   Genes: fig|525362.3.peg.1550

1475. ATP dAMP phosphotransferase (modelB_rxn01127_c0)
   ATP + H + dAMP ⇌ ADP + dADP  (cytosol_0)
   Genes: fig|525362.3.peg.1941